One subsystem of modelPP_EST (edkerk/pcSecYeastSpecies), a genome-scale metabolic model of Komagataella phaffii GS115: 6212 reactions and 186 genes (part 13 of 29).
The model file names no subsystems; reactions are grouped by the subsystem or pathway that their identifiers have in BiGG, VMH, KEGG or MetaCyc, so a group may be only a fragment of its pathway.

2762. PAS_chr2-1_0739_M8_COPII_common_ERGLA_Ypt1p_Uso1p_Bet3p_Bet5p_Trs20p_Trs23p_Trs31p_Trs33p COPII fusion
   H2O [cytoplasm] + GTP [cytoplasm] + PAS_chr2-1_0739_M8_COP_coated [cytoplasm] → H+ [cytoplasm] + Phosphate [cytoplasm] + GDP [cytoplasm] + PAS_chr2-1_0739_M8 [Golgi]

2763. PAS chr2-1 0739 M8 GNG G4 mature transportFromGolgiToOthercompartment
   PAS_chr2-1_0739_M8_GNG_G4_mature [Golgi] → PAS_chr2-1_0739_folding [cytoplasm]

2764. PAS_chr2-1_0751_Post_translation_PSTA_sec_BIP_NEFS_complex
   2 H2O [cytoplasm] + 2 ATP [cytoplasm] + PAS_chr2-1_0751_translocate_3 [cytoplasm] → 2 H+ [cytoplasm] + 2 Phosphate [cytoplasm] + 2 ADP [cytoplasm] + PAS_chr2-1_0751 [endoplasmic reticulum]

2765. PAS_chr2-1_0751_Signal peptidase
   H2O [cytoplasm] + PAS_chr2-1_0751_translocate_3 [cytoplasm] → PAS_chr2-1_0751 [endoplasmic reticulum] + PAS_chr2-1_0751_sp [endoplasmic reticulum]

2766. PAS_chr2-1_0751_export sp to cytosol
   PAS_chr2-1_0751_sp [endoplasmic reticulum] → PAS_chr2-1_0751_sp [cytoplasm]

2767. PAS_chr2-1_0751_M9_Survaliancecplx formation of misfoled protein_Yos9p_Hrd1p_Hrd3p
   8 Ubiquitin_for_Transfer [cytoplasm] + PAS_chr2-1_0751_M9_misf_G5 [endoplasmic reticulum] → 8 Ubiquitin [cytoplasm] + PAS_chr2-1_0751_M9_misf_G6 [cytoplasm]

2768. PAS chr2-1 0751 M9 ERAD sec Dsk2p Rad23p Png1p Uba1p complex
   PAS_chr2-1_0751_M9_misf_G6 [cytoplasm] → 2 N-Acetyl-D-glucosamine 1-phosphate [cytoplasm] + 7 D-Mannose [endoplasmic reticulum] + PAS_chr2-1_0751_misfolding [cytoplasm]

2769. PAS_chr2-1_0751_M8_COPII_common_ERGLA_Sec12p_Sar1p_Sec23p_Sec24p_Erv29p COPII formation
   PAS_chr2-1_0751_M8_COP_coated [endoplasmic reticulum] → PAS_chr2-1_0751_M8_COP_coated [cytoplasm]

2770. PAS_chr2-1_0751_M8_COPII_common_ERGLA_Ypt1p_Uso1p_bug1p_Bet3p_Bet5p_Trs20p_Trs23p_Trs31p_Trs33p COPII fusion
   H2O [cytoplasm] + GTP [cytoplasm] + PAS_chr2-1_0751_M8_COP_coated [cytoplasm] → H+ [cytoplasm] + Phosphate [cytoplasm] + GDP [cytoplasm] + PAS_chr2-1_0751_M8 [Golgi]

2771. PAS chr2-1 0751 M8 GNG G4 mature transportFromGolgiToOthercompartment
   PAS_chr2-1_0751_M8_GNG_G4_mature [Golgi] → PAS_chr2-1_0751_folding [mitochondrion]

2772. PAS_chr2-1_0753 Signal peptidase
   H2O [cytoplasm] + PAS_chr2-1_0753_translocate_3 [cytoplasm] → PAS_chr2-1_0753 [endoplasmic reticulum] + PAS_chr2-1_0753_sp [endoplasmic reticulum]

2773. PAS_chr2-1_0753_export sp to cytosol
   PAS_chr2-1_0753_sp [endoplasmic reticulum] → PAS_chr2-1_0753_sp [cytoplasm]

2774. PAS chr2-1 0753 DSB M9 ERADM sec Sbh1p Sss1p Ssh1p Cdc48p Ubx2p Ufd1p Npl4p complex
   8 Ubiquitin_for_Transfer [cytoplasm] + PAS_chr2-1_0753_DSB_M9_misf_G5 [endoplasmic reticulum] → 8 Ubiquitin [cytoplasm] + PAS_chr2-1_0753_DSB_M9_misf_G6 [cytoplasm]

2775. PAS chr2-1 0753 DSB M9 ERAD sec Dsk2p Rad23p Png1p Uba1p complex
   PAS_chr2-1_0753_DSB_M9_misf_G6 [cytoplasm] → 4 N-Acetyl-D-glucosamine 1-phosphate [cytoplasm] + 14 D-Mannose [endoplasmic reticulum] + PAS_chr2-1_0753_misfolding [cytoplasm]

2776. PAS_chr2-1_0753_DSB_M8_COPII_common_ERGLA_Sec12p_Sar1p_Sec23p_Sec24p_Erv29p COPII formation
   PAS_chr2-1_0753_DSB_M8_COP_coated [endoplasmic reticulum] → PAS_chr2-1_0753_DSB_M8_COP_coated [cytoplasm]

2777. PAS_chr2-1_0753_DSB_M8_COPII_common_ERGLA_Ypt1p_Uso1p_bug1p_Bet3p_Bet5p_Trs20p_Trs23p_Trs31p_Trs33p COPII fusion
   H2O [cytoplasm] + GTP [cytoplasm] + PAS_chr2-1_0753_DSB_M8_COP_coated [cytoplasm] → H+ [cytoplasm] + Phosphate [cytoplasm] + GDP [cytoplasm] + PAS_chr2-1_0753_DSB_M8 [Golgi]

2778. PAS chr2-1 0753 DSB M8 GNG G4 mature GLER COPI formation Arf1p Gea2p Rer1p Erd2p Cop1p Sec26p Sec27p Sec21p Ret2p Sec28p Ret3p
   2 H2O [cytoplasm] + 2 GTP [cytoplasm] + PAS_chr2-1_0753_DSB_M8_GNG_G4_mature [Golgi] → 2 H+ [cytoplasm] + 2 Phosphate [cytoplasm] + 2 GDP [cytoplasm] + PAS_chr2-1_0753_DSB_M8_GNG_G4_mature_COPI_G1 [cytoplasm]

2779. PAS chr2-1 0753 DSB M8 GNG G4 mature GLER COPI uncoating and fission Rer1p Ret2p Cop1p Sec27p Sec21p Bet1p
   PAS_chr2-1_0753_DSB_M8_GNG_G4_mature_COPI_G1 [cytoplasm] → PAS_chr2-1_0753_mature [endoplasmic reticulum]

2780. PAS_chr2-1_0753_DSB_M8_GNG_G4_mature_GLER3_final demand
   PAS_chr2-1_0753_mature [endoplasmic reticulum] → PAS_chr2-1_0753_folding [endoplasmic reticulum membrane]

2781. MM8Ber_no_1_fwd_complex_formation
   PAS_chr2-1_0753_folding [endoplasmic reticulum membrane] → MM8Ber_no_1_fwd_complex [cytoplasm]

2782. Importing PAS_chr2-1_0756 into vm
   PAS_chr2-1_0756_peptide [cytoplasm] → PAS_chr2-1_0756_peptide [vacuolar membrane]

2783. export PAS_chr2-1_0756 subunit from vm
   PAS_chr2-1_0756_subunit [vacuolar membrane] → PAS_chr2-1_0756_subunit [cytoplasm]

2784. export PAS_chr2-1_0756 subunit from vm
   PAS_chr2-1_0756_subunit [vacuolar membrane] → PAS_chr2-1_0756_subunit [cytoplasm]

2785. PAS_chr2-1_0759_Post_translation_PSTA_sec_BIP_NEFS_complex
   11 H2O [cytoplasm] + 11 ATP [cytoplasm] + PAS_chr2-1_0759_translocate_3 [cytoplasm] → 11 H+ [cytoplasm] + 11 Phosphate [cytoplasm] + 11 ADP [cytoplasm] + PAS_chr2-1_0759 [endoplasmic reticulum]

2786. PAS_chr2-1_0759_Signal peptidase
   H2O [cytoplasm] + PAS_chr2-1_0759_translocate_3 [cytoplasm] → PAS_chr2-1_0759 [endoplasmic reticulum] + PAS_chr2-1_0759_sp [endoplasmic reticulum]

2787. PAS_chr2-1_0759_export sp to cytosol
   PAS_chr2-1_0759_sp [endoplasmic reticulum] → PAS_chr2-1_0759_sp [cytoplasm]

2788. PAS chr2-1 0759 M9 ERADM sec Sbh1p Sss1p Ssh1p Cdc48p Ubx2p Ufd1p Npl4p complex
   8 Ubiquitin_for_Transfer [cytoplasm] + PAS_chr2-1_0759_M9_misf_G5 [endoplasmic reticulum] → 8 Ubiquitin [cytoplasm] + PAS_chr2-1_0759_M9_misf_G6 [cytoplasm]

2789. PAS chr2-1 0759 M9 ERAD sec Dsk2p Rad23p Png1p Uba1p complex
   PAS_chr2-1_0759_M9_misf_G6 [cytoplasm] → 6 N-Acetyl-D-glucosamine 1-phosphate [cytoplasm] + 21 D-Mannose [endoplasmic reticulum] + PAS_chr2-1_0759_misfolding [cytoplasm]

2790. PAS_chr2-1_0759_M8_COPII_common_ERGLA_Sec12p_Sar1p_Sec23p_Sec24p_Erv29p COPII formation
   PAS_chr2-1_0759_M8_COP_coated [endoplasmic reticulum] → PAS_chr2-1_0759_M8_COP_coated [cytoplasm]

2791. PAS_chr2-1_0759_M8_COPII_common_ERGLA_Ypt1p_Uso1p_bug1p_Bet3p_Bet5p_Trs20p_Trs23p_Trs31p_Trs33p COPII fusion
   H2O [cytoplasm] + GTP [cytoplasm] + PAS_chr2-1_0759_M8_COP_coated [cytoplasm] → H+ [cytoplasm] + Phosphate [cytoplasm] + GDP [cytoplasm] + PAS_chr2-1_0759_M8 [Golgi]

2792. PAS chr2-1 0759 M8 GNG G4 mature GLER COPI formation Arf1p Gea2p Rer1p Erd2p Cop1p Sec26p Sec27p Sec21p Ret2p Sec28p Ret3p
   2 H2O [cytoplasm] + 2 GTP [cytoplasm] + PAS_chr2-1_0759_M8_GNG_G4_mature [Golgi] → 2 H+ [cytoplasm] + 2 Phosphate [cytoplasm] + 2 GDP [cytoplasm] + PAS_chr2-1_0759_M8_GNG_G4_mature_COPI_G1 [cytoplasm]

2793. PAS chr2-1 0759 M8 GNG G4 mature GLER COPI uncoating and fission Rer1p Ret2p Cop1p Sec27p Sec21p Bet1p
   PAS_chr2-1_0759_M8_GNG_G4_mature_COPI_G1 [cytoplasm] → PAS_chr2-1_0759_mature [endoplasmic reticulum]

2794. PAS_chr2-1_0759_M8_GNG_G4_mature_GLER3_final demand
   PAS_chr2-1_0759_mature [endoplasmic reticulum] → PAS_chr2-1_0759_folding [endoplasmic reticulum membrane]

2795. BDMT_no_1_fwd_complex_formation
   PAS_chr2-1_0759_folding [endoplasmic reticulum membrane] → BDMT_no_1_fwd_complex [cytoplasm]

2796. Importing PAS_chr2-1_0760 into m
   PAS_chr2-1_0760_peptide [cytoplasm] → PAS_chr2-1_0760_peptide [mitochondrion]

2797. export PAS_chr2-1_0760 subunit from m
   PAS_chr2-1_0760_subunit [mitochondrion] → PAS_chr2-1_0760_subunit [cytoplasm]

2798. export PAS_chr2-1_0760 subunit from m
   PAS_chr2-1_0760_subunit [mitochondrion] → PAS_chr2-1_0760_subunit [cytoplasm]

2799. Importing PAS_chr2-1_0763 into m
   PAS_chr2-1_0763_peptide [cytoplasm] → PAS_chr2-1_0763_peptide [mitochondrion]

2800. export PAS_chr2-1_0763 subunit from m
   PAS_chr2-1_0763_subunit [mitochondrion] → PAS_chr2-1_0763_subunit [cytoplasm]

2801. export PAS_chr2-1_0763 subunit from m
   PAS_chr2-1_0763_subunit [mitochondrion] → PAS_chr2-1_0763_subunit [cytoplasm]

2802. Importing PAS_chr2-1_0776 into p
   PAS_chr2-1_0776_peptide [cytoplasm] → PAS_chr2-1_0776_peptide [peroxisome]

2803. export PAS_chr2-1_0776 subunit from p
   PAS_chr2-1_0776_subunit [peroxisome] → PAS_chr2-1_0776_subunit [cytoplasm]

2804. export PAS_chr2-1_0776 subunit from p
   PAS_chr2-1_0776_subunit [peroxisome] → PAS_chr2-1_0776_subunit [cytoplasm]

2805. PAS_chr2-1_0778 Signal peptidase
   H2O [cytoplasm] + PAS_chr2-1_0778_translocate_3 [cytoplasm] → PAS_chr2-1_0778 [endoplasmic reticulum] + PAS_chr2-1_0778_sp [endoplasmic reticulum]

2806. PAS_chr2-1_0778_export sp to cytosol
   PAS_chr2-1_0778_sp [endoplasmic reticulum] → PAS_chr2-1_0778_sp [cytoplasm]

2807. PAS_chr2-1_0778_M9_Survaliancecplx formation of misfoled protein_Yos9p_Hrd1p_Hrd3p
   8 Ubiquitin_for_Transfer [cytoplasm] + PAS_chr2-1_0778_M9_misf_G5 [endoplasmic reticulum] → 8 Ubiquitin [cytoplasm] + PAS_chr2-1_0778_M9_misf_G6 [cytoplasm]

2808. PAS chr2-1 0778 M9 ERAD sec Dsk2p Rad23p Png1p Uba1p complex
   PAS_chr2-1_0778_M9_misf_G6 [cytoplasm] → 2 N-Acetyl-D-glucosamine 1-phosphate [cytoplasm] + 7 D-Mannose [endoplasmic reticulum] + PAS_chr2-1_0778_misfolding [cytoplasm]

2809. PAS_chr2-1_0778_M8_COPII_common_ERGLA_Sec12p_Sar1p_Sec23p_Sec24p_Erv29p COPII formation
   PAS_chr2-1_0778_M8_COP_coated [endoplasmic reticulum] → PAS_chr2-1_0778_M8_COP_coated [cytoplasm]

2810. PAS_chr2-1_0778_M8_COPII_common_ERGLA_Ypt1p_Uso1p_Bet3p_Bet5p_Trs20p_Trs23p_Trs31p_Trs33p COPII fusion
   H2O [cytoplasm] + GTP [cytoplasm] + PAS_chr2-1_0778_M8_COP_coated [cytoplasm] → H+ [cytoplasm] + Phosphate [cytoplasm] + GDP [cytoplasm] + PAS_chr2-1_0778_M8 [Golgi]

2811. PAS chr2-1 0778 M8 GNG G4 mature CPYI Gga1p Gga2p Arf1p Apl4p Apl2p Apm1p Aps1p Chc1p Clc1p Pep12p Vps45p Vps5p Swa2p
   4 H2O [cytoplasm] + 4 GTP [cytoplasm] + PAS_chr2-1_0778_M8_GNG_G4_mature [Golgi] → 4 H+ [cytoplasm] + 4 Phosphate [cytoplasm] + 4 GDP [cytoplasm] + PAS_chr2-1_0778_M8_GNG_G4_mature_CPY_G1 [vacuole]

2812. PAS chr2-1 0778 M8 GNG G4 mature CPYII Vps4p Vps27p Apl6p Aps3p Apm3p Apl5p Vam3p
   H2O [cytoplasm] + ATP [cytoplasm] + PAS_chr2-1_0778_M8_GNG_G4_mature_CPY_G1 [vacuole] → H+ [cytoplasm] + Phosphate [cytoplasm] + ADP [cytoplasm] + PAS_chr2-1_0778_folding [vacuole]

2813. MG2er_no_1_fwd_complex_formation
   PAS_chr2-1_0778_folding [vacuole] → MG2er_no_1_fwd_complex [cytoplasm]

2814. MG3er_no_1_fwd_complex_formation
   PAS_chr2-1_0778_folding [vacuole] → MG3er_no_1_fwd_complex [cytoplasm]

2815. sec_Rot2p_complex_formation
   PAS_chr2-1_0778_folding [vacuole] → sec_Rot2p_complex [endoplasmic reticulum membrane]

2816. Importing PAS_chr2-1_0786 into m
   PAS_chr2-1_0786_peptide [cytoplasm] → PAS_chr2-1_0786_peptide [mitochondrion]

2817. export PAS_chr2-1_0786 subunit from m
   PAS_chr2-1_0786_subunit [mitochondrion] → PAS_chr2-1_0786_subunit [cytoplasm]

2818. export PAS_chr2-1_0786 subunit from m
   PAS_chr2-1_0786_subunit [mitochondrion] → PAS_chr2-1_0786_subunit [cytoplasm]

2819. PAS_chr2-1_0787 Signal peptidase
   H2O [cytoplasm] + PAS_chr2-1_0787_translocate_3 [cytoplasm] → PAS_chr2-1_0787 [endoplasmic reticulum] + PAS_chr2-1_0787_sp [endoplasmic reticulum]

2820. PAS_chr2-1_0787_export sp to cytosol
   PAS_chr2-1_0787_sp [endoplasmic reticulum] → PAS_chr2-1_0787_sp [cytoplasm]

2821. PAS_chr2-1_0787_OG_M1_M9_Survaliancecplx formation of misfoled protein_Yos9p_Hrd1p_Hrd3p
   8 Ubiquitin_for_Transfer [cytoplasm] + PAS_chr2-1_0787_OG_M1_M9_misf_G5 [endoplasmic reticulum] → 8 Ubiquitin [cytoplasm] + PAS_chr2-1_0787_OG_M1_M9_misf_G6 [cytoplasm]

2822. PAS chr2-1 0787 OG M1 M9 ERAD sec Dsk2p Rad23p Png1p Uba1p complex
   PAS_chr2-1_0787_OG_M1_M9_misf_G6 [cytoplasm] → 16 N-Acetyl-D-glucosamine 1-phosphate [cytoplasm] + 57 D-Mannose [endoplasmic reticulum] + PAS_chr2-1_0787_misfolding [cytoplasm]

2823. PAS_chr2-1_0787_OG_M1_M8_COPII_common_ERGLA_Sec12p_Sar1p_Sec23p_Sec24p_Erv29p COPII formation
   PAS_chr2-1_0787_OG_M1_M8_COP_coated [endoplasmic reticulum] → PAS_chr2-1_0787_OG_M1_M8_COP_coated [cytoplasm]

2824. PAS_chr2-1_0787_OG_M1_M8_COPII_common_ERGLA_Ypt1p_Uso1p_bug1p_Bet3p_Bet5p_Trs20p_Trs23p_Trs31p_Trs33p COPII fusion
   H2O [cytoplasm] + GTP [cytoplasm] + PAS_chr2-1_0787_OG_M1_M8_COP_coated [cytoplasm] → H+ [cytoplasm] + Phosphate [cytoplasm] + GDP [cytoplasm] + PAS_chr2-1_0787_OG_M1_M8 [Golgi]

2825. PAS chr2-1 0787 OG M1 M8 GNG G4 GOG G1 mature LDSV Arf1p Sec3p Sec5p Sec6p Sec8p Sec10p Sec15p Exo70p Exo84p Sec4p Chc1p Clc1p
   H2O [cytoplasm] + GTP [cytoplasm] + PAS_chr2-1_0787_OG_M1_M8_GNG_G4_GOG_G1_mature [Golgi] → H+ [cytoplasm] + Phosphate [cytoplasm] + GDP [cytoplasm] + PAS_chr2-1_0787_folding [cell envelope]

2826. FEROc_no_1_fwd_complex_formation
   PAS_chr2-1_0787_folding [cell envelope] → FEROc_no_1_fwd_complex [cytoplasm]

2827. PAS_chr2-1_0794_Post_translation_PSTA_sec_BIP_NEFS_complex
   8 H2O [cytoplasm] + 8 ATP [cytoplasm] + PAS_chr2-1_0794_translocate_3 [cytoplasm] → 8 H+ [cytoplasm] + 8 Phosphate [cytoplasm] + 8 ADP [cytoplasm] + PAS_chr2-1_0794 [endoplasmic reticulum]

2828. PAS_chr2-1_0794_Signal peptidase
   H2O [cytoplasm] + PAS_chr2-1_0794_translocate_3 [cytoplasm] → PAS_chr2-1_0794 [endoplasmic reticulum] + PAS_chr2-1_0794_sp [endoplasmic reticulum]

2829. PAS_chr2-1_0794_export sp to cytosol
   PAS_chr2-1_0794_sp [endoplasmic reticulum] → PAS_chr2-1_0794_sp [cytoplasm]

2830. PAS_chr2-1_0794_DSB_Survaliancecplx formation of misfoled protein_Yos9p_Hrd1p_Hrd3p
   8 Ubiquitin_for_Transfer [cytoplasm] + PAS_chr2-1_0794_DSB_misf_G5 [endoplasmic reticulum] → 8 Ubiquitin [cytoplasm] + PAS_chr2-1_0794_DSB_misf_G6 [cytoplasm]

2831. PAS_chr2-1_0794_DSB_COPII_common_ERGLA_Sec12p_Sar1p_Sec23p_Sec24p_Erv29p COPII formation
   PAS_chr2-1_0794_DSB_COP_coated [endoplasmic reticulum] → PAS_chr2-1_0794_DSB_COP_coated [cytoplasm]

2832. PAS_chr2-1_0794_DSB_COPII_common_ERGLA_Ypt1p_Uso1p_Bet3p_Bet5p_Trs20p_Trs23p_Trs31p_Trs33p COPII fusion
   H2O [cytoplasm] + GTP [cytoplasm] + PAS_chr2-1_0794_DSB_COP_coated [cytoplasm] → H+ [cytoplasm] + Phosphate [cytoplasm] + GDP [cytoplasm] + PAS_chr2-1_0794_DSB [Golgi]

2833. PAS chr2-1 0794 DSB mature transportFromGolgiToOthercompartment
   PAS_chr2-1_0794_DSB_mature [Golgi] → PAS_chr2-1_0794_folding [cytoplasm]

2834. PAS_chr2-1_0807_Post_translation_PSTA_sec_BIP_NEFS_complex
   41 H2O [cytoplasm] + 41 ATP [cytoplasm] + PAS_chr2-1_0807_translocate_3 [cytoplasm] → 41 H+ [cytoplasm] + 41 Phosphate [cytoplasm] + 41 ADP [cytoplasm] + PAS_chr2-1_0807 [endoplasmic reticulum]

2835. PAS_chr2-1_0807_Signal peptidase
   H2O [cytoplasm] + PAS_chr2-1_0807_translocate_3 [cytoplasm] → PAS_chr2-1_0807 [endoplasmic reticulum] + PAS_chr2-1_0807_sp [endoplasmic reticulum]

2836. PAS_chr2-1_0807_export sp to cytosol
   PAS_chr2-1_0807_sp [endoplasmic reticulum] → PAS_chr2-1_0807_sp [cytoplasm]

2837. PAS_chr2-1_0807_M9_Survaliancecplx formation of misfoled protein_Yos9p_Hrd1p_Hrd3p
   8 Ubiquitin_for_Transfer [cytoplasm] + PAS_chr2-1_0807_M9_misf_G5 [endoplasmic reticulum] → 8 Ubiquitin [cytoplasm] + PAS_chr2-1_0807_M9_misf_G6 [cytoplasm]

2838. PAS chr2-1 0807 M9 ERAD sec Dsk2p Rad23p Png1p Uba1p complex
   PAS_chr2-1_0807_M9_misf_G6 [cytoplasm] → 4 N-Acetyl-D-glucosamine 1-phosphate [cytoplasm] + 14 D-Mannose [endoplasmic reticulum] + PAS_chr2-1_0807_misfolding [cytoplasm]

2839. PAS_chr2-1_0807_M8_COPII_common_ERGLA_Sec12p_Sar1p_Sec23p_Sec24p_Erv29p COPII formation
   PAS_chr2-1_0807_M8_COP_coated [endoplasmic reticulum] → PAS_chr2-1_0807_M8_COP_coated [cytoplasm]

2840. PAS_chr2-1_0807_M8_COPII_common_ERGLA_Ypt1p_Uso1p_bug1p_Bet3p_Bet5p_Trs20p_Trs23p_Trs31p_Trs33p COPII fusion
   H2O [cytoplasm] + GTP [cytoplasm] + PAS_chr2-1_0807_M8_COP_coated [cytoplasm] → H+ [cytoplasm] + Phosphate [cytoplasm] + GDP [cytoplasm] + PAS_chr2-1_0807_M8 [Golgi]

2841. PAS_chr2-1_0807_M8_GNG_G4_mature_Direct vacuol transit pathway_Apl6p_Aps3p_Apm3p_Apl5p_Vam3p_Clc1p_Chc1p_Arf1p_Swa2p_Vps1p
   4 H2O [cytoplasm] + 4 GTP [cytoplasm] + PAS_chr2-1_0807_M8_GNG_G4_mature [Golgi] → 4 H+ [cytoplasm] + 4 Phosphate [cytoplasm] + 4 GDP [cytoplasm] + PAS_chr2-1_0807_folding [vacuolar membrane]

2842. NTP1_no_13_fwd_complex_formation
   PAS_chr2-1_0807_folding [vacuolar membrane] → NTP1_no_13_fwd_complex [cytoplasm]

2843. Importing PAS_chr2-1_0813 into vm
   PAS_chr2-1_0813_peptide [cytoplasm] → PAS_chr2-1_0813_peptide [vacuolar membrane]

2844. export PAS_chr2-1_0813 subunit from vm
   PAS_chr2-1_0813_subunit [vacuolar membrane] → PAS_chr2-1_0813_subunit [cytoplasm]

2845. export PAS_chr2-1_0813 subunit from vm
   PAS_chr2-1_0813_subunit [vacuolar membrane] → PAS_chr2-1_0813_subunit [cytoplasm]

2846. PAS_chr2-1_0850_Post_translation_PSTA_sec_BIP_NEFS_complex
   5 H2O [cytoplasm] + 5 ATP [cytoplasm] + PAS_chr2-1_0850_translocate_3 [cytoplasm] → 5 H+ [cytoplasm] + 5 Phosphate [cytoplasm] + 5 ADP [cytoplasm] + PAS_chr2-1_0850 [endoplasmic reticulum]

2847. PAS_chr2-1_0850_Signal peptidase
   H2O [cytoplasm] + PAS_chr2-1_0850_translocate_3 [cytoplasm] → PAS_chr2-1_0850 [endoplasmic reticulum] + PAS_chr2-1_0850_sp [endoplasmic reticulum]

2848. PAS_chr2-1_0850_export sp to cytosol
   PAS_chr2-1_0850_sp [endoplasmic reticulum] → PAS_chr2-1_0850_sp [cytoplasm]

2849. PAS_chr2-1_0850_DSB_Survaliancecplx formation of misfoled protein_Yos9p_Hrd1p_Hrd3p
   8 Ubiquitin_for_Transfer [cytoplasm] + PAS_chr2-1_0850_DSB_misf_G5 [endoplasmic reticulum] → 8 Ubiquitin [cytoplasm] + PAS_chr2-1_0850_DSB_misf_G6 [cytoplasm]

2850. PAS_chr2-1_0850_DSB_COPII_common_ERGLA_Sec12p_Sar1p_Sec23p_Sec24p_Erv29p COPII formation
   PAS_chr2-1_0850_DSB_COP_coated [endoplasmic reticulum] → PAS_chr2-1_0850_DSB_COP_coated [cytoplasm]

2851. PAS_chr2-1_0850_DSB_COPII_common_ERGLA_Ypt1p_Uso1p_Bet3p_Bet5p_Trs20p_Trs23p_Trs31p_Trs33p COPII fusion
   H2O [cytoplasm] + GTP [cytoplasm] + PAS_chr2-1_0850_DSB_COP_coated [cytoplasm] → H+ [cytoplasm] + Phosphate [cytoplasm] + GDP [cytoplasm] + PAS_chr2-1_0850_DSB [Golgi]

2852. PAS chr2-1 0850 DSB mature transportFromGolgiToOthercompartment
   PAS_chr2-1_0850_DSB_mature [Golgi] → PAS_chr2-1_0850_folding [mitochondrion]

2853. CYOR_u6m_no_1_fwd_complex_formation
   PAS_chr2-1_0850_folding [mitochondrion] + 2 PAS_chr1-1_0322_folding [mitochondrion] + PAS_chr1-4_0313_folding [mitochondrion] + PAS_chr4_0018_folding [mitochondrion] → CYOR_u6m_no_1_fwd_complex [cytoplasm]

2854. Importing PAS_chr2-1_0853 into m
   PAS_chr2-1_0853_peptide [cytoplasm] → PAS_chr2-1_0853_peptide [mitochondrion]

2855. export PAS_chr2-1_0853 subunit from m
   PAS_chr2-1_0853_subunit [mitochondrion] → PAS_chr2-1_0853_subunit [cytoplasm]

2856. export PAS_chr2-1_0853 subunit from m
   PAS_chr2-1_0853_subunit [mitochondrion] → PAS_chr2-1_0853_subunit [cytoplasm]

2857. Importing PAS_chr2-1_0856 into m
   PAS_chr2-1_0856_peptide [cytoplasm] → PAS_chr2-1_0856_peptide [mitochondrion]

2858. export PAS_chr2-1_0856 subunit from m
   PAS_chr2-1_0856_subunit [mitochondrion] → PAS_chr2-1_0856_subunit [cytoplasm]

2859. export PAS_chr2-1_0856 subunit from m
   PAS_chr2-1_0856_subunit [mitochondrion] → PAS_chr2-1_0856_subunit [cytoplasm]

2860. Importing PAS_chr2-1_0862 into m
   PAS_chr2-1_0862_peptide [cytoplasm] → PAS_chr2-1_0862_peptide [mitochondrion]

2861. export PAS_chr2-1_0862 subunit from m
   PAS_chr2-1_0862_subunit [mitochondrion] → PAS_chr2-1_0862_subunit [cytoplasm]

2862. export PAS_chr2-1_0862 subunit from m
   PAS_chr2-1_0862_subunit [mitochondrion] → PAS_chr2-1_0862_subunit [cytoplasm]

2863. Importing PAS_chr2-1_0864 into m
   PAS_chr2-1_0864_peptide [cytoplasm] → PAS_chr2-1_0864_peptide [mitochondrion]

2864. export PAS_chr2-1_0864 subunit from m
   PAS_chr2-1_0864_subunit [mitochondrion] → PAS_chr2-1_0864_subunit [cytoplasm]

2865. export PAS_chr2-1_0864 subunit from m
   PAS_chr2-1_0864_subunit [mitochondrion] → PAS_chr2-1_0864_subunit [cytoplasm]

2866. Importing PAS_chr2-1_0868 into n
   PAS_chr2-1_0868_peptide [cytoplasm] → PAS_chr2-1_0868_peptide [nucleus]

2867. export PAS_chr2-1_0868 subunit from n
   PAS_chr2-1_0868_subunit [nucleus] → PAS_chr2-1_0868_subunit [cytoplasm]

2868. export PAS_chr2-1_0868 subunit from n
   PAS_chr2-1_0868_subunit [nucleus] → PAS_chr2-1_0868_subunit [cytoplasm]

2869. PAS_chr2-1_0878_Post_translation_PSTA_sec_BIP_NEFS_complex
   16 H2O [cytoplasm] + 16 ATP [cytoplasm] + PAS_chr2-1_0878_translocate_3 [cytoplasm] → 16 H+ [cytoplasm] + 16 Phosphate [cytoplasm] + 16 ADP [cytoplasm] + PAS_chr2-1_0878 [endoplasmic reticulum]

2870. PAS_chr2-1_0878_Signal peptidase
   H2O [cytoplasm] + PAS_chr2-1_0878_translocate_3 [cytoplasm] → PAS_chr2-1_0878 [endoplasmic reticulum] + PAS_chr2-1_0878_sp [endoplasmic reticulum]

2871. PAS_chr2-1_0878_export sp to cytosol
   PAS_chr2-1_0878_sp [endoplasmic reticulum] → PAS_chr2-1_0878_sp [cytoplasm]

2872. PAS chr2-1 0878 M9 ERADM sec Sbh1p Sss1p Ssh1p Cdc48p Ubx2p Ufd1p Npl4p complex
   8 Ubiquitin_for_Transfer [cytoplasm] + PAS_chr2-1_0878_M9_misf_G5 [endoplasmic reticulum] → 8 Ubiquitin [cytoplasm] + PAS_chr2-1_0878_M9_misf_G6 [cytoplasm]

2873. PAS chr2-1 0878 M9 ERAD sec Dsk2p Rad23p Png1p Uba1p complex
   PAS_chr2-1_0878_M9_misf_G6 [cytoplasm] → 4 N-Acetyl-D-glucosamine 1-phosphate [cytoplasm] + 14 D-Mannose [endoplasmic reticulum] + PAS_chr2-1_0878_misfolding [cytoplasm]

2874. PAS_chr2-1_0878_M8_COPII_common_ERGLA_Sec12p_Sar1p_Sec23p_Sec24p_Erv29p COPII formation
   PAS_chr2-1_0878_M8_COP_coated [endoplasmic reticulum] → PAS_chr2-1_0878_M8_COP_coated [cytoplasm]

2875. PAS_chr2-1_0878_M8_COPII_common_ERGLA_Ypt1p_Uso1p_bug1p_Bet3p_Bet5p_Trs20p_Trs23p_Trs31p_Trs33p COPII fusion
   H2O [cytoplasm] + GTP [cytoplasm] + PAS_chr2-1_0878_M8_COP_coated [cytoplasm] → H+ [cytoplasm] + Phosphate [cytoplasm] + GDP [cytoplasm] + PAS_chr2-1_0878_M8 [Golgi]

2876. PAS chr2-1 0878 M8 GNG G4 mature GLER COPI formation Arf1p Gea2p Rer1p Erd2p Cop1p Sec26p Sec27p Sec21p Ret2p Sec28p Ret3p
   2 H2O [cytoplasm] + 2 GTP [cytoplasm] + PAS_chr2-1_0878_M8_GNG_G4_mature [Golgi] → 2 H+ [cytoplasm] + 2 Phosphate [cytoplasm] + 2 GDP [cytoplasm] + PAS_chr2-1_0878_M8_GNG_G4_mature_COPI_G1 [cytoplasm]

2877. PAS chr2-1 0878 M8 GNG G4 mature GLER COPI uncoating and fission Rer1p Ret2p Cop1p Sec27p Sec21p Bet1p
   PAS_chr2-1_0878_M8_GNG_G4_mature_COPI_G1 [cytoplasm] → PAS_chr2-1_0878_mature [endoplasmic reticulum]

2878. PAS_chr2-1_0878_M8_GNG_G4_mature_GLER3_final demand
   PAS_chr2-1_0878_mature [endoplasmic reticulum] → PAS_chr2-1_0878_folding [endoplasmic reticulum membrane]

2879. PCDAGAT_no_1_fwd_complex_formation
   PAS_chr2-1_0878_folding [endoplasmic reticulum membrane] → PCDAGAT_no_1_fwd_complex [cytoplasm]

2880. PAS_chr2-2_0009_Post_translation_PSTA_sec_BIP_NEFS_complex
   13 H2O [cytoplasm] + 13 ATP [cytoplasm] + PAS_chr2-2_0009_translocate_3 [cytoplasm] → 13 H+ [cytoplasm] + 13 Phosphate [cytoplasm] + 13 ADP [cytoplasm] + PAS_chr2-2_0009 [endoplasmic reticulum]

2881. PAS_chr2-2_0009_Signal peptidase
   H2O [cytoplasm] + PAS_chr2-2_0009_translocate_3 [cytoplasm] → PAS_chr2-2_0009 [endoplasmic reticulum] + PAS_chr2-2_0009_sp [endoplasmic reticulum]

2882. PAS_chr2-2_0009_export sp to cytosol
   PAS_chr2-2_0009_sp [endoplasmic reticulum] → PAS_chr2-2_0009_sp [cytoplasm]

2883. PAS_chr2-2_0009_Survaliancecplx formation of misfoled protein_Yos9p_Hrd1p_Hrd3p
   8 Ubiquitin_for_Transfer [cytoplasm] + PAS_chr2-2_0009_misf_G5 [endoplasmic reticulum] → 8 Ubiquitin [cytoplasm] + PAS_chr2-2_0009_misf_G6 [cytoplasm]

2884. PAS_chr2-2_0009_COPII_common_ERGLA_Sec12p_Sar1p_Sec23p_Sec24p_Erv29p COPII formation
   PAS_chr2-2_0009_COP_coated [endoplasmic reticulum] → PAS_chr2-2_0009_COP_coated [cytoplasm]

2885. PAS_chr2-2_0009_COPII_common_ERGLA_Ypt1p_Uso1p_bug1p_Bet3p_Bet5p_Trs20p_Trs23p_Trs31p_Trs33p COPII fusion
   H2O [cytoplasm] + GTP [cytoplasm] + PAS_chr2-2_0009_COP_coated [cytoplasm] → H+ [cytoplasm] + Phosphate [cytoplasm] + GDP [cytoplasm] + PAS_chr2-2_0009 [Golgi]

2886. PAS chr2-2 0009 mature LDSV Arf1p Sec3p Sec5p Sec6p Sec8p Sec10p Sec15p Exo70p Exo84p Sec4p Chc1p Clc1p
   H2O [cytoplasm] + GTP [cytoplasm] + PAS_chr2-2_0009_mature [Golgi] → H+ [cytoplasm] + Phosphate [cytoplasm] + GDP [cytoplasm] + PAS_chr2-2_0009_folding [cell envelope]

2887. FE2t_no_2_fwd_complex_formation
   PAS_chr2-2_0009_folding [cell envelope] → FE2t_no_2_fwd_complex [cytoplasm]

2888. PAS_chr2-2_0017_Post_translation_PSTA_sec_BIP_NEFS_complex
   16 H2O [cytoplasm] + 16 ATP [cytoplasm] + PAS_chr2-2_0017_translocate_3 [cytoplasm] → 16 H+ [cytoplasm] + 16 Phosphate [cytoplasm] + 16 ADP [cytoplasm] + PAS_chr2-2_0017 [endoplasmic reticulum]

2889. PAS_chr2-2_0017_Signal peptidase
   H2O [cytoplasm] + PAS_chr2-2_0017_translocate_3 [cytoplasm] → PAS_chr2-2_0017 [endoplasmic reticulum] + PAS_chr2-2_0017_sp [endoplasmic reticulum]

2890. PAS_chr2-2_0017_export sp to cytosol
   PAS_chr2-2_0017_sp [endoplasmic reticulum] → PAS_chr2-2_0017_sp [cytoplasm]

2891. PAS_chr2-2_0017_M9_Survaliancecplx formation of misfoled protein_Yos9p_Hrd1p_Hrd3p
   8 Ubiquitin_for_Transfer [cytoplasm] + PAS_chr2-2_0017_M9_misf_G5 [endoplasmic reticulum] → 8 Ubiquitin [cytoplasm] + PAS_chr2-2_0017_M9_misf_G6 [cytoplasm]

2892. PAS chr2-2 0017 M9 ERAD sec Dsk2p Rad23p Png1p Uba1p complex
   PAS_chr2-2_0017_M9_misf_G6 [cytoplasm] → 8 N-Acetyl-D-glucosamine 1-phosphate [cytoplasm] + 28 D-Mannose [endoplasmic reticulum] + PAS_chr2-2_0017_misfolding [cytoplasm]

2893. PAS_chr2-2_0017_M8_COPII_common_ERGLA_Sec12p_Sar1p_Sec23p_Sec24p_Erv29p COPII formation
   PAS_chr2-2_0017_M8_COP_coated [endoplasmic reticulum] → PAS_chr2-2_0017_M8_COP_coated [cytoplasm]

2894. PAS_chr2-2_0017_M8_COPII_common_ERGLA_Ypt1p_Uso1p_bug1p_Bet3p_Bet5p_Trs20p_Trs23p_Trs31p_Trs33p COPII fusion
   H2O [cytoplasm] + GTP [cytoplasm] + PAS_chr2-2_0017_M8_COP_coated [cytoplasm] → H+ [cytoplasm] + Phosphate [cytoplasm] + GDP [cytoplasm] + PAS_chr2-2_0017_M8 [Golgi]

2895. PAS_chr2-2_0017_M8_GNG_G4_mature_Direct vacuol transit pathway_Apl6p_Aps3p_Apm3p_Apl5p_Vam3p_Clc1p_Chc1p_Arf1p_Swa2p_Vps1p
   4 H2O [cytoplasm] + 4 GTP [cytoplasm] + PAS_chr2-2_0017_M8_GNG_G4_mature [Golgi] → 4 H+ [cytoplasm] + 4 Phosphate [cytoplasm] + 4 GDP [cytoplasm] + PAS_chr2-2_0017_folding [vacuolar membrane]

2896. NDP3_no_2_fwd_complex_formation
   PAS_chr2-2_0017_folding [vacuolar membrane] → NDP3_no_2_fwd_complex [cytoplasm]

2897. PAS_chr2-2_0021_Post_translation_PSTA_sec_BIP_NEFS_complex
   11 H2O [cytoplasm] + 11 ATP [cytoplasm] + PAS_chr2-2_0021_translocate_3 [cytoplasm] → 11 H+ [cytoplasm] + 11 Phosphate [cytoplasm] + 11 ADP [cytoplasm] + PAS_chr2-2_0021 [endoplasmic reticulum]

2898. PAS_chr2-2_0021_Signal peptidase
   H2O [cytoplasm] + PAS_chr2-2_0021_translocate_3 [cytoplasm] → PAS_chr2-2_0021 [endoplasmic reticulum] + PAS_chr2-2_0021_sp [endoplasmic reticulum]

2899. PAS_chr2-2_0021_export sp to cytosol
   PAS_chr2-2_0021_sp [endoplasmic reticulum] → PAS_chr2-2_0021_sp [cytoplasm]

2900. PAS_chr2-2_0021_Survaliancecplx formation of misfoled protein_Yos9p_Hrd1p_Hrd3p
   8 Ubiquitin_for_Transfer [cytoplasm] + PAS_chr2-2_0021_misf_G5 [endoplasmic reticulum] → 8 Ubiquitin [cytoplasm] + PAS_chr2-2_0021_misf_G6 [cytoplasm]

2901. PAS_chr2-2_0021_COPII_common_ERGLA_Sec12p_Sar1p_Sec23p_Sec24p_Erv29p COPII formation
   PAS_chr2-2_0021_COP_coated [endoplasmic reticulum] → PAS_chr2-2_0021_COP_coated [cytoplasm]

2902. PAS_chr2-2_0021_COPII_common_ERGLA_Ypt1p_Uso1p_Bet3p_Bet5p_Trs20p_Trs23p_Trs31p_Trs33p COPII fusion
   H2O [cytoplasm] + GTP [cytoplasm] + PAS_chr2-2_0021_COP_coated [cytoplasm] → H+ [cytoplasm] + Phosphate [cytoplasm] + GDP [cytoplasm] + PAS_chr2-2_0021 [Golgi]

2903. PAS chr2-2 0021 mature transportFromGolgiToOthercompartment
   PAS_chr2-2_0021_mature [Golgi] → PAS_chr2-2_0021_folding [mitochondrion]

2904. DHORDfum_no_1_fwd_complex_formation
   PAS_chr2-2_0021_folding [mitochondrion] → DHORDfum_no_1_fwd_complex [cytoplasm]

2905. DHORD4i_no_1_fwd_complex_formation
   PAS_chr2-2_0021_folding [mitochondrion] → DHORD4i_no_1_fwd_complex [cytoplasm]

2906. DHORDi_no_1_fwd_complex_formation
   PAS_chr2-2_0021_folding [mitochondrion] → DHORDi_no_1_fwd_complex [cytoplasm]

2907. DHORDm_no_1_fwd_complex_formation
   PAS_chr2-2_0021_folding [mitochondrion] → DHORDm_no_1_fwd_complex [cytoplasm]

2908. DHORDm_no_1_rvs_complex_formation
   PAS_chr2-2_0021_folding [mitochondrion] → DHORDm_no_1_rvs_complex [cytoplasm]

2909. PAS_chr2-2_0035_Post_translation_PSTA_sec_BIP_NEFS_complex
   4 H2O [cytoplasm] + 4 ATP [cytoplasm] + PAS_chr2-2_0035_translocate_3 [cytoplasm] → 4 H+ [cytoplasm] + 4 Phosphate [cytoplasm] + 4 ADP [cytoplasm] + PAS_chr2-2_0035 [endoplasmic reticulum]

2910. PAS_chr2-2_0035_Signal peptidase
   H2O [cytoplasm] + PAS_chr2-2_0035_translocate_3 [cytoplasm] → PAS_chr2-2_0035 [endoplasmic reticulum] + PAS_chr2-2_0035_sp [endoplasmic reticulum]

2911. PAS_chr2-2_0035_export sp to cytosol
   PAS_chr2-2_0035_sp [endoplasmic reticulum] → PAS_chr2-2_0035_sp [cytoplasm]

2912. PAS_chr2-2_0035_Survaliancecplx formation of misfoled protein_Yos9p_Hrd1p_Hrd3p
   8 Ubiquitin_for_Transfer [cytoplasm] + PAS_chr2-2_0035_misf_G5 [endoplasmic reticulum] → 8 Ubiquitin [cytoplasm] + PAS_chr2-2_0035_misf_G6 [cytoplasm]

2913. PAS_chr2-2_0035_COPII_common_ERGLA_Sec12p_Sar1p_Sec23p_Sec24p_Erv29p COPII formation
   PAS_chr2-2_0035_COP_coated [endoplasmic reticulum] → PAS_chr2-2_0035_COP_coated [cytoplasm]

2914. PAS_chr2-2_0035_COPII_common_ERGLA_Ypt1p_Uso1p_bug1p_Bet3p_Bet5p_Trs20p_Trs23p_Trs31p_Trs33p COPII fusion
   H2O [cytoplasm] + GTP [cytoplasm] + PAS_chr2-2_0035_COP_coated [cytoplasm] → H+ [cytoplasm] + Phosphate [cytoplasm] + GDP [cytoplasm] + PAS_chr2-2_0035 [Golgi]

2915. PAS chr2-2 0035 mature transportFromGolgiToOthercompartment
   PAS_chr2-2_0035_mature [Golgi] → PAS_chr2-2_0035_folding [mitochondrion]

2916. PAS_chr2-2_0036_Post_translation_PSTA_sec_BIP_NEFS_complex
   15 H2O [cytoplasm] + 15 ATP [cytoplasm] + PAS_chr2-2_0036_translocate_3 [cytoplasm] → 15 H+ [cytoplasm] + 15 Phosphate [cytoplasm] + 15 ADP [cytoplasm] + PAS_chr2-2_0036 [endoplasmic reticulum]

2917. PAS_chr2-2_0036_Signal peptidase
   H2O [cytoplasm] + PAS_chr2-2_0036_translocate_3 [cytoplasm] → PAS_chr2-2_0036 [endoplasmic reticulum] + PAS_chr2-2_0036_sp [endoplasmic reticulum]

2918. PAS_chr2-2_0036_export sp to cytosol
   PAS_chr2-2_0036_sp [endoplasmic reticulum] → PAS_chr2-2_0036_sp [cytoplasm]

2919. PAS chr2-2 0036 M9 ERADM sec Sbh1p Sss1p Ssh1p Cdc48p Ubx2p Ufd1p Npl4p complex
   8 Ubiquitin_for_Transfer [cytoplasm] + PAS_chr2-2_0036_M9_misf_G5 [endoplasmic reticulum] → 8 Ubiquitin [cytoplasm] + PAS_chr2-2_0036_M9_misf_G6 [cytoplasm]

2920. PAS chr2-2 0036 M9 ERAD sec Dsk2p Rad23p Png1p Uba1p complex
   PAS_chr2-2_0036_M9_misf_G6 [cytoplasm] → 2 N-Acetyl-D-glucosamine 1-phosphate [cytoplasm] + 7 D-Mannose [endoplasmic reticulum] + PAS_chr2-2_0036_misfolding [cytoplasm]

2921. PAS_chr2-2_0036_M8_COPII_common_ERGLA_Sec12p_Sar1p_Sec23p_Sec24p_Erv29p COPII formation
   PAS_chr2-2_0036_M8_COP_coated [endoplasmic reticulum] → PAS_chr2-2_0036_M8_COP_coated [cytoplasm]

2922. PAS_chr2-2_0036_M8_COPII_common_ERGLA_Ypt1p_Uso1p_bug1p_Bet3p_Bet5p_Trs20p_Trs23p_Trs31p_Trs33p COPII fusion
   H2O [cytoplasm] + GTP [cytoplasm] + PAS_chr2-2_0036_M8_COP_coated [cytoplasm] → H+ [cytoplasm] + Phosphate [cytoplasm] + GDP [cytoplasm] + PAS_chr2-2_0036_M8 [Golgi]

2923. PAS chr2-2 0036 M8 GNG G4 mature GLER COPI formation Arf1p Gea2p Rer1p Erd2p Cop1p Sec26p Sec27p Sec21p Ret2p Sec28p Ret3p
   2 H2O [cytoplasm] + 2 GTP [cytoplasm] + PAS_chr2-2_0036_M8_GNG_G4_mature [Golgi] → 2 H+ [cytoplasm] + 2 Phosphate [cytoplasm] + 2 GDP [cytoplasm] + PAS_chr2-2_0036_M8_GNG_G4_mature_COPI_G1 [cytoplasm]

2924. PAS chr2-2 0036 M8 GNG G4 mature GLER COPI uncoating and fission Rer1p Ret2p Cop1p Sec27p Sec21p Bet1p
   PAS_chr2-2_0036_M8_GNG_G4_mature_COPI_G1 [cytoplasm] → PAS_chr2-2_0036_mature [endoplasmic reticulum]

2925. PAS_chr2-2_0036_M8_GNG_G4_mature_GLER3_final demand
   PAS_chr2-2_0036_mature [endoplasmic reticulum] → PAS_chr2-2_0036_folding [endoplasmic reticulum membrane]

2926. BMTer_no_6_fwd_complex_formation
   PAS_chr2-2_0036_folding [endoplasmic reticulum membrane] → BMTer_no_6_fwd_complex [cytoplasm]

2927. DOLPMT2_no_1_fwd_complex_formation
   PAS_chr2-2_0036_folding [endoplasmic reticulum membrane] → DOLPMT2_no_1_fwd_complex [cytoplasm]

2928. DOLPMT4_no_1_fwd_complex_formation
   PAS_chr2-2_0036_folding [endoplasmic reticulum membrane] → DOLPMT4_no_1_fwd_complex [cytoplasm]

2929. GPIMTer_no_6_fwd_complex_formation
   PAS_chr2-2_0036_folding [endoplasmic reticulum membrane] → GPIMTer_no_6_fwd_complex [cytoplasm]

2930. H5MTer_no_6_fwd_complex_formation
   PAS_chr2-2_0036_folding [endoplasmic reticulum membrane] → H5MTer_no_6_fwd_complex [cytoplasm]

2931. H6MTer_no_6_fwd_complex_formation
   PAS_chr2-2_0036_folding [endoplasmic reticulum membrane] → H6MTer_no_6_fwd_complex [cytoplasm]

2932. H6MTer_no_6_rvs_complex_formation
   PAS_chr2-2_0036_folding [endoplasmic reticulum membrane] → H6MTer_no_6_rvs_complex [cytoplasm]

2933. PAS_chr2-2_0039_Post_translation_PSTA_sec_BIP_NEFS_complex
   14 H2O [cytoplasm] + 14 ATP [cytoplasm] + PAS_chr2-2_0039_translocate_3 [cytoplasm] → 14 H+ [cytoplasm] + 14 Phosphate [cytoplasm] + 14 ADP [cytoplasm] + PAS_chr2-2_0039 [endoplasmic reticulum]

2934. PAS_chr2-2_0039_Signal peptidase
   H2O [cytoplasm] + PAS_chr2-2_0039_translocate_3 [cytoplasm] → PAS_chr2-2_0039 [endoplasmic reticulum] + PAS_chr2-2_0039_sp [endoplasmic reticulum]

2935. PAS_chr2-2_0039_export sp to cytosol
   PAS_chr2-2_0039_sp [endoplasmic reticulum] → PAS_chr2-2_0039_sp [cytoplasm]

2936. PAS chr2-2 0039 M9 ERADM sec Sbh1p Sss1p Ssh1p Cdc48p Ubx2p Ufd1p Npl4p complex
   8 Ubiquitin_for_Transfer [cytoplasm] + PAS_chr2-2_0039_M9_misf_G5 [endoplasmic reticulum] → 8 Ubiquitin [cytoplasm] + PAS_chr2-2_0039_M9_misf_G6 [cytoplasm]

2937. PAS chr2-2 0039 M9 ERAD sec Dsk2p Rad23p Png1p Uba1p complex
   PAS_chr2-2_0039_M9_misf_G6 [cytoplasm] → 2 N-Acetyl-D-glucosamine 1-phosphate [cytoplasm] + 7 D-Mannose [endoplasmic reticulum] + PAS_chr2-2_0039_misfolding [cytoplasm]

2938. PAS_chr2-2_0039_M8_COPII_common_ERGLA_Sec12p_Sar1p_Sec23p_Sec24p_Erv29p COPII formation
   PAS_chr2-2_0039_M8_COP_coated [endoplasmic reticulum] → PAS_chr2-2_0039_M8_COP_coated [cytoplasm]

2939. PAS_chr2-2_0039_M8_COPII_common_ERGLA_Ypt1p_Uso1p_bug1p_Bet3p_Bet5p_Trs20p_Trs23p_Trs31p_Trs33p COPII fusion
   H2O [cytoplasm] + GTP [cytoplasm] + PAS_chr2-2_0039_M8_COP_coated [cytoplasm] → H+ [cytoplasm] + Phosphate [cytoplasm] + GDP [cytoplasm] + PAS_chr2-2_0039_M8 [Golgi]

2940. PAS chr2-2 0039 M8 GNG G4 mature GLER COPI formation Arf1p Gea2p Rer1p Erd2p Cop1p Sec26p Sec27p Sec21p Ret2p Sec28p Ret3p
   2 H2O [cytoplasm] + 2 GTP [cytoplasm] + PAS_chr2-2_0039_M8_GNG_G4_mature [Golgi] → 2 H+ [cytoplasm] + 2 Phosphate [cytoplasm] + 2 GDP [cytoplasm] + PAS_chr2-2_0039_M8_GNG_G4_mature_COPI_G1 [cytoplasm]

2941. PAS chr2-2 0039 M8 GNG G4 mature GLER COPI uncoating and fission Rer1p Ret2p Cop1p Sec27p Sec21p Bet1p
   PAS_chr2-2_0039_M8_GNG_G4_mature_COPI_G1 [cytoplasm] → PAS_chr2-2_0039_mature [endoplasmic reticulum]

2942. PAS_chr2-2_0039_M8_GNG_G4_mature_GLER3_final demand
   PAS_chr2-2_0039_mature [endoplasmic reticulum] → PAS_chr2-2_0039_folding [endoplasmic reticulum membrane]

2943. BMTer_no_8_fwd_complex_formation
   PAS_chr2-2_0039_folding [endoplasmic reticulum membrane] → BMTer_no_8_fwd_complex [cytoplasm]

2944. GPIMTer_no_7_fwd_complex_formation
   PAS_chr2-2_0039_folding [endoplasmic reticulum membrane] → GPIMTer_no_7_fwd_complex [cytoplasm]

2945. H5MTer_no_7_fwd_complex_formation
   PAS_chr2-2_0039_folding [endoplasmic reticulum membrane] → H5MTer_no_7_fwd_complex [cytoplasm]

2946. H6MTer_no_8_fwd_complex_formation
   PAS_chr2-2_0039_folding [endoplasmic reticulum membrane] → H6MTer_no_8_fwd_complex [cytoplasm]

2947. H6MTer_no_8_rvs_complex_formation
   PAS_chr2-2_0039_folding [endoplasmic reticulum membrane] → H6MTer_no_8_rvs_complex [cytoplasm]

2948. PAS_chr2-2_0044_Post_translation_PSTA_sec_BIP_NEFS_complex
   11 H2O [cytoplasm] + 11 ATP [cytoplasm] + PAS_chr2-2_0044_translocate_3 [cytoplasm] → 11 H+ [cytoplasm] + 11 Phosphate [cytoplasm] + 11 ADP [cytoplasm] + PAS_chr2-2_0044 [endoplasmic reticulum]

2949. PAS_chr2-2_0044_Signal peptidase
   H2O [cytoplasm] + PAS_chr2-2_0044_translocate_3 [cytoplasm] → PAS_chr2-2_0044 [endoplasmic reticulum] + PAS_chr2-2_0044_sp [endoplasmic reticulum]

2950. PAS_chr2-2_0044_export sp to cytosol
   PAS_chr2-2_0044_sp [endoplasmic reticulum] → PAS_chr2-2_0044_sp [cytoplasm]

2951. PAS_chr2-2_0044_ERADM_sec_Sbh1p_Sss1p_Ssh1p_Cdc48p_Ubx2p_Ufd1p_Npl4p_complex
   8 Ubiquitin_for_Transfer [cytoplasm] + PAS_chr2-2_0044_misf_G5 [endoplasmic reticulum] → 8 Ubiquitin [cytoplasm] + PAS_chr2-2_0044_misf_G6 [cytoplasm]

2952. PAS_chr2-2_0044_COPII_common_ERGLA_Sec12p_Sar1p_Sec23p_Sec24p_Erv29p COPII formation
   PAS_chr2-2_0044_COP_coated [endoplasmic reticulum] → PAS_chr2-2_0044_COP_coated [cytoplasm]

2953. PAS_chr2-2_0044_COPII_common_ERGLA_Ypt1p_Uso1p_bug1p_Bet3p_Bet5p_Trs20p_Trs23p_Trs31p_Trs33p COPII fusion
   H2O [cytoplasm] + GTP [cytoplasm] + PAS_chr2-2_0044_COP_coated [cytoplasm] → H+ [cytoplasm] + Phosphate [cytoplasm] + GDP [cytoplasm] + PAS_chr2-2_0044 [Golgi]

2954. PAS chr2-2 0044 mature GLER COPI formation Arf1p Gea2p Rer1p Erd2p Cop1p Sec26p Sec27p Sec21p Ret2p Sec28p Ret3p
   2 H2O [cytoplasm] + 2 GTP [cytoplasm] + PAS_chr2-2_0044_mature [Golgi] → 2 H+ [cytoplasm] + 2 Phosphate [cytoplasm] + 2 GDP [cytoplasm] + PAS_chr2-2_0044_mature_COPI_G1 [cytoplasm]

2955. PAS chr2-2 0044 mature GLER COPI uncoating and fission Rer1p Ret2p Cop1p Sec27p Sec21p Bet1p
   PAS_chr2-2_0044_mature_COPI_G1 [cytoplasm] → PAS_chr2-2_0044_mature [endoplasmic reticulum]

2956. PAS_chr2-2_0044_mature_GLER3_final demand
   PAS_chr2-2_0044_mature [endoplasmic reticulum] → PAS_chr2-2_0044_folding [endoplasmic reticulum membrane]

2957. DASYNm_PP_no_1_fwd_complex_formation
   PAS_chr2-2_0044_folding [endoplasmic reticulum membrane] → DASYNm_PP_no_1_fwd_complex [cytoplasm]

Subsystem: Transport